One subsystem of human_transport,_peroxisomal (matthiaskoenig/hepatonet2), a genome-scale metabolic model of Homo sapiens: 3 reactions.
The model file names no subsystems; reactions are grouped by the subsystem or pathway that their identifiers have in BiGG, VMH, KEGG or MetaCyc, so a group may be only a fragment of its pathway.

- L-Malate [peroxisome/glyoxysome] <-> L-Malate [cytosol]. Transport reaction for malate, no gene assigned.
- Phosphate [cytosol] <-> Phosphate [peroxisome/glyoxysome]. Phosphate transporter, peroxisome, no gene assigned.
- Succinate [cytosol] <-> Succinate [peroxisome/glyoxysome]. Succinate transporter, peroxisome, no gene assigned.

Subsystem: Transport, Glycosomal